Glycerophospholipid metabolism in an organism or community that the file does not name (part 1 of 2)
Subsystem of E. coli iJR904 (bioasp/meneco-pp), a genome-scale metabolic model of an organism or community that the file does not name. It holds 177 reactions.
The model file names no subsystems; reactions are grouped by the subsystem or pathway that their identifiers have in BiGG, VMH, KEGG or MetaCyc, so a group may be only a fragment of its pathway.

reaction | equation | compartment | EC | gene rule | PMID
AGPAT160: 1-hexadecanoyl-sn-glycerol 3-phosphate O-acyltransferase (n-C16:0) | 1-hexadecanoyl-sn-glycerol 3-phosphate + Palmitoyl-ACP (n-C16:0ACP) => ACP + 1,2-dihexadecanoyl-sn-glycerol 3-phosphate | cytosol | 2.3.1.51 | - | -
DASYN160: CDP-diacylglycerol synthetase (n-C16:0) | CTP C9H12N3O14P3 + H+ + 1,2-dihexadecanoyl-sn-glycerol 3-phosphate => CDP-1,2-dihexadecanoylglycerol + Diphosphate | cytosol | 2.7.7.41 | - | -
CDAPPA160: CDP-Diacylglycerol pyrophostatase (n-C16:0) | CDP-1,2-dihexadecanoylglycerol + H2O => 2 H+ + CMP C9H12N3O8P + 1,2-dihexadecanoyl-sn-glycerol 3-phosphate | cytosol | 3.6.1.26 | - | -
PAPA160: Phosphatidate phosphatase (n-C16:0) | H2O + 1,2-dihexadecanoyl-sn-glycerol 3-phosphate => Phosphate + 1,2-Diacyl-sn-glycerol (dihexadecanoyl, n-C16:0) | cytosol | 3.1.3.4 | - | -
PGSA160: Phosphatidylglycerol synthase (n-C16:0) | CDP-1,2-dihexadecanoylglycerol + Glycerol 3-phosphate => H+ + Phosphatidylglycerophosphate (dihexadecanoyl, n-C16:0) + CMP C9H12N3O8P | cytosol | 2.7.8.5 | - | -
PGPP160: Phosphatidylglycerol phosphate phosphatase (n-C16:0) | H2O + Phosphatidylglycerophosphate (dihexadecanoyl, n-C16:0) => Phosphatidylglycerol (dihexadecanoyl, n-C16:0) + Phosphate | cytosol | 3.1.3.27 | - | -
PSSA160: Phosphatidylserine syntase (n-C16:0) | CDP-1,2-dihexadecanoylglycerol + ser-L => Phosphatidylserine (dihexadecanoyl, n-C16:0) + H+ + CMP C9H12N3O8P | cytosol | 2.7.8.8 | - | -
ALPATE160pp: Apolipoprotein N-acyltransferase (phosphatidylethanolamine, periplasm) | Applipoprotein + Phosphatidylethanolamine (dihexadecanoyl, n-C16:0) => 2-Acyl-sn-glycero-3-phosphoethanolamine (n-C16:0) + Lipoprotein | periplasm | - | - | -
ALR4x: Aldose reductase (acetol) | Acetol cytosol + H+ + NADH => NAD+ + (R)-Propane-1,2-diol | cytosol | - | - | -
CDAPPA141: CDP-Diacylglycerol pyrophostatase (n-C14:1) | CDP-1,2-ditetradec-7-enoylglycerol + H2O => 2 H+ + 1,2-ditetradec-7-enoyl-sn-glycerol 3-phosphate + CMP C9H12N3O8P | cytosol | 3.6.1.26 | - | -
PAPA141: Phosphatidate phosphatase (n-C14:1) | H2O + 1,2-ditetradec-7-enoyl-sn-glycerol 3-phosphate => 1,2-Diacyl-sn-glycerol (ditetradec-7-enoyl, n-C14:1) + Phosphate | cytosol | - | - | -
DAGK141: Diacylglycerol kinase (n-C14:1) | 1,2-Diacyl-sn-glycerol (ditetradec-7-enoyl, n-C14:1) + ATP C10H12N5O13P3 => ADP C10H12N5O10P2 + H+ + 1,2-ditetradec-7-enoyl-sn-glycerol 3-phosphate | cytosol | - | - | -
CDAPPA181: CDP-Diacylglycerol pyrophostatase (n-C18:1) | CDP-1,2-dioctadec-11-enoylglycerol + H2O => 1,2-dioctadec-11-enoyl-sn-glycerol 3-phosphate + 2 H+ + CMP C9H12N3O8P | cytosol | 3.6.1.26 | - | -
PAPA181: Phosphatidate phosphatase (n-C18:1) | H2O + 1,2-dioctadec-11-enoyl-sn-glycerol 3-phosphate => 1,2-Diacyl-sn-glycerol (dioctadec-11-enoyl, n-C18:1) + Phosphate | cytosol | - | - | -
DAGK181: Diacylglycerol kinase (n-C18:1) | 1,2-Diacyl-sn-glycerol (dioctadec-11-enoyl, n-C18:1) + ATP C10H12N5O13P3 => 1,2-dioctadec-11-enoyl-sn-glycerol 3-phosphate + ADP C10H12N5O10P2 + H+ | cytosol | - | - | -
CLPNH160pp: Cardiolipin hydrolase (periplasm, n-C16:0) | Cardiolipin (tetrahexadecanoyl, n-C16:0) + H2O => Phosphatidylglycerol (dihexadecanoyl, n-C16:0) + 1,2-dihexadecanoyl-sn-glycerol 3-phosphate + H+ | periplasm | - | - | -
PAPA160pp: Phosphatidate phosphatase (periplasmic, n-C16:0) | H2O + 1,2-dihexadecanoyl-sn-glycerol 3-phosphate => Phosphate + 1,2-Diacyl-sn-glycerol (dihexadecanoyl, n-C16:0) | periplasm | 3.1.3.4 | - | -
PLIPA1A160pp: Phospholipase A1 (phosphatidate, n-C16:0) (periplasm) | H2O + 1,2-dihexadecanoyl-sn-glycerol 3-phosphate => 2-hexadecanoyl-sn-glycerol 3-phosphate + Hexadecanoate (n-C16:0) | periplasm | 3.1.1.32 | - | -
PLIPA2A160pp: Phospholipase A2 (phosphatidate, n-C16:0) (periplasm) | H2O + 1,2-dihexadecanoyl-sn-glycerol 3-phosphate => 1-hexadecanoyl-sn-glycerol 3-phosphate + Hexadecanoate (n-C16:0) + H+ | periplasm | 3.1.1.4 | - | -
ALPATG160pp: Apolipoprotein N-acyltransferase (phosphatidylglycerol, periplasm) | Applipoprotein + Phosphatidylglycerol (dihexadecanoyl, n-C16:0) => Lipoprotein + 2-Acyl-sn-glycero-3-phosphoglycerol (n-C16:0) | periplasm | - | - | -
PLIPA1G160pp: Phospholipase A1 (phosphatidylglycerol, n-C16:0) (periplasm) | H2O + Phosphatidylglycerol (dihexadecanoyl, n-C16:0) => Hexadecanoate (n-C16:0) + 2-Acyl-sn-glycero-3-phosphoglycerol (n-C16:0) + H+ | periplasm | - | - | -
PLIPA2G160pp: Phospholipase A2 (phosphatidylglycerol, n-C16:0) (periplasm) | H2O + Phosphatidylglycerol (dihexadecanoyl, n-C16:0) => Hexadecanoate (n-C16:0) + 1-Acyl-sn-glycero-3-phosphoglycerol (n-C16:0) + H+ | periplasm | - | - | -
LPLIPAL1G160pp: Lysophospholipase L1 (2-acylglycerophosphoglycerol, n-C16:0) (periplasm) | 1-Acyl-sn-glycero-3-phosphoglycerol (n-C16:0) + H2O => Hexadecanoate (n-C16:0) + H+ + Glycerophosphoglycerol | periplasm | - | - | -
GPDDA4pp: Glycerophosphodiester phosphodiesterase (Glycerophosphoglycerol) | Glycerophosphoglycerol + H2O => Glycerol 3-phosphate + Glycerol + H+ | periplasm | 3.1.4.46 | - | -
CLPNS120pp: Cardiolipin synthase (periplasmic, n-C12:0) | 2 Phosphatidylglycerol (didodecanoyl, n-C12:0) <=> Glycerol + Cardiolipin (tetradodecanoyl, n-C12:0) | periplasm | - | - | -
CLPNH120pp: Cardiolipin hydrolase (periplasm, n-C12:0) | Cardiolipin (tetradodecanoyl, n-C12:0) + H2O => Phosphatidylglycerol (didodecanoyl, n-C12:0) + 1,2-didodecanoyl-sn-glycerol 3-phosphate + H+ | periplasm | - | - | -
PAPA120pp: Phosphatidate phosphatase (periplasmic, n-C12:0) | H2O + 1,2-didodecanoyl-sn-glycerol 3-phosphate => 1,2-Diacyl-sn-glycerol (didodecanoyl, n-C12:0) + Phosphate | periplasm | - | - | -
CLPNS140pp: Cardiolipin synthase (periplasmic, n-C14:0) | 2 Phosphatidylglycerol (ditetradecanoyl, n-C14:0) <=> Glycerol + Cardiolipin (tetratetradecanoyl, n-C14:0) | periplasm | - | - | -
CLPNH140pp: Cardiolipin hydrolase (periplasm, n-C14:0) | Cardiolipin (tetratetradecanoyl, n-C14:0) + H2O => Phosphatidylglycerol (ditetradecanoyl, n-C14:0) + 1,2-ditetradecanoyl-sn-glycerol 3-phosphate + H+ | periplasm | - | - | -
PAPA140pp: Phosphatidate phosphatase (periplasmic, n-C14:0) | H2O + 1,2-ditetradecanoyl-sn-glycerol 3-phosphate => 1,2-Diacyl-sn-glycerol (ditetradecanoyl, n-C14:0) + Phosphate | periplasm | - | - | -
PLIPA1A140pp: Phospholipase A1 (phosphatidate, n-C14:0) (periplasm) | H2O + 1,2-ditetradecanoyl-sn-glycerol 3-phosphate => Tetradecanoate (n-C14:0) + 2-tetradecanoyl-sn-glycerol 3-phosphate | periplasm | 3.1.1.32 | - | -
PLIPA2A140pp: Phospholipase A2 (phosphatidate, n-C14:0) (periplasm) | H2O + 1,2-ditetradecanoyl-sn-glycerol 3-phosphate => Tetradecanoate (n-C14:0) + 1-tetradecanoyl-sn-glycerol 3-phosphate + H+ | periplasm | 3.1.1.4 | - | -
LPLIPAL1A140pp: Lysophospholipase L1 (2-acylglycerophosphotidate, n-C14:0) (periplasm) | 1-tetradecanoyl-sn-glycerol 3-phosphate + H2O => Tetradecanoate (n-C14:0) + Glycerol 3-phosphate + H+ | periplasm | 3.1.1.5 | - | -
PLIPA1G140pp: Phospholipase A1 (phosphatidylglycerol, n-C14:0) (periplasm) | H2O + Phosphatidylglycerol (ditetradecanoyl, n-C14:0) => 2-Acyl-sn-glycero-3-phosphoglycerol (n-C14:0) + Tetradecanoate (n-C14:0) + H+ | periplasm | - | - | -
PLIPA2G140pp: Phospholipase A2 (phosphatidylglycerol, n-C14:0) (periplasm) | H2O + Phosphatidylglycerol (ditetradecanoyl, n-C14:0) => Tetradecanoate (n-C14:0) + H+ + 1-Acyl-sn-glycero-3-phosphoglycerol (n-C14:0) | periplasm | - | - | -
LPLIPAL1G140pp: Lysophospholipase L1 (2-acylglycerophosphoglycerol, n-C14:0) (periplasm) | 1-Acyl-sn-glycero-3-phosphoglycerol (n-C14:0) + H2O => Tetradecanoate (n-C14:0) + H+ + Glycerophosphoglycerol | periplasm | - | - | -
CLPNS141pp: Cardiolipin synthase (periplasmic, n-C14:1) | 2 Phosphatidylglycerol (ditetradec-7-enoyl, n-C14:1) <=> Cardiolipin (tetratetradec-7-enoyl, n-C14:1) + Glycerol | periplasm | - | - | -
CLPNH141pp: Cardiolipin hydrolase (periplasm, n-C14:1) | Cardiolipin (tetratetradec-7-enoyl, n-C14:1) + H2O => Phosphatidylglycerol (ditetradec-7-enoyl, n-C14:1) + 1,2-ditetradec-7-enoyl-sn-glycerol 3-phosphate + H+ | periplasm | - | - | -
PAPA141pp: Phosphatidate phosphatase (periplasmic, n-C14:1) | H2O + 1,2-ditetradec-7-enoyl-sn-glycerol 3-phosphate => Phosphate + 1,2-Diacyl-sn-glycerol (ditetradec-7-enoyl, n-C14:1) | periplasm | - | - | -
PLIPA1A141pp: Phospholipase A1 (phosphatidate, n-C14:1) (periplasm) | H2O + 1,2-ditetradec-7-enoyl-sn-glycerol 3-phosphate => 2-tetradec-7-enoyl-sn-glycerol 3-phosphate + Tetradecenoate (n-C14:1) | periplasm | 3.1.1.32 | - | -
PLIPA1G141pp: Phospholipase A1 (phosphatidylglycerol, n-C14:1) (periplasm) | H2O + Phosphatidylglycerol (ditetradec-7-enoyl, n-C14:1) => 2-Acyl-sn-glycero-3-phosphoglycerol (n-C14:1) + Tetradecenoate (n-C14:1) + H+ | periplasm | - | - | -
PLIPA2G141pp: Phospholipase A2 (phosphatidylglycerol, n-C14:1) (periplasm) | H2O + Phosphatidylglycerol (ditetradec-7-enoyl, n-C14:1) => 1-Acyl-sn-glycero-3-phosphoglycerol (n-C14:1) + Tetradecenoate (n-C14:1) + H+ | periplasm | - | - | -
LPLIPAL1G141pp: Lysophospholipase L1 (2-acylglycerophosphoglycerol, n-C14:1) (periplasm) | 1-Acyl-sn-glycero-3-phosphoglycerol (n-C14:1) + H2O => Tetradecenoate (n-C14:1) + H+ + Glycerophosphoglycerol | periplasm | - | - | -
CLPNS161pp: Cardiolipin synthase (periplasmic, n-C16:1) | 2 Phosphatidylglycerol (dihexadec-9-enoyl, n-C16:1) <=> Cardiolipin (tetrahexadec-9-enoyl, n-C16:1) + Glycerol | periplasm | - | - | -
CLPNS181pp: Cardiolipin synthase (periplasmic, n-C18:1) | 2 Phosphatidylglycerol (dioctadec-11-enoyl, n-C18:1) <=> Glycerol + Cardiolipin (tetraoctadec-11-enoyl, n-C18:1) | periplasm | - | - | -
CLPNH181pp: Cardiolipin hydrolase (periplasm, n-C18:1) | Cardiolipin (tetraoctadec-11-enoyl, n-C18:1) + H2O => Phosphatidylglycerol (dioctadec-11-enoyl, n-C18:1) + 1,2-dioctadec-11-enoyl-sn-glycerol 3-phosphate + H+ | periplasm | - | - | -
PAPA181pp: Phosphatidate phosphatase (periplasmic, n-C18:1) | H2O + 1,2-dioctadec-11-enoyl-sn-glycerol 3-phosphate => Phosphate + 1,2-Diacyl-sn-glycerol (dioctadec-11-enoyl, n-C18:1) | periplasm | - | - | -
PLIPA2A181pp: Phospholipase A2 (phosphatidate, n-C18:1) (periplasm) | H2O + 1,2-dioctadec-11-enoyl-sn-glycerol 3-phosphate => Octadecenoate (n-C18:1) + 1-octadec-11-enoyl-sn-glycerol 3-phosphate + H+ | periplasm | - | - | -
LPLIPAL1A181pp: Lysophospholipase L1 (2-acylglycerophosphotidate, n-C18:1) (periplasm) | 1-octadec-11-enoyl-sn-glycerol 3-phosphate + H2O => Octadecenoate (n-C18:1) + Glycerol 3-phosphate + H+ | periplasm | - | - | -
PLIPA1G181pp: Phospholipase A1 (phosphatidylglycerol, n-C18:1) (periplasm) | H2O + Phosphatidylglycerol (dioctadec-11-enoyl, n-C18:1) => Octadecenoate (n-C18:1) + H+ + 2-Acyl-sn-glycero-3-phosphoglycerol (n-C18:1) | periplasm | - | - | -
PLIPA2G181pp: Phospholipase A2 (phosphatidylglycerol, n-C18:1) (periplasm) | H2O + Phosphatidylglycerol (dioctadec-11-enoyl, n-C18:1) => Octadecenoate (n-C18:1) + H+ + 1-Acyl-sn-glycero-3-phosphoglycerol (n-C18:1) | periplasm | - | - | -
CLPNH180pp: Cardiolipin hydrolase (periplasm, n-C18:0) | Cardiolipin (tetraoctadecanoyl, n-C18:0) + H2O => Phosphatidylglycerol (dioctadecanoyl, n-C18:0) + 1,2-dioctadecanoyl-sn-glycerol 3-phosphate + H+ | periplasm | - | - | -
PAPA180pp: Phosphatidate phosphatase (periplasmic, n-C18:0) | H2O + 1,2-dioctadecanoyl-sn-glycerol 3-phosphate => Phosphate + 1,2-Diacyl-sn-glycerol (dioctadecanoyl, n-C18:0) | periplasm | - | - | -
PLIPA1A180pp: Phospholipase A1 (phosphatidate, n-C18:0) (periplasm) | H2O + 1,2-dioctadecanoyl-sn-glycerol 3-phosphate => 2-octadecanoyl-sn-glycerol 3-phosphate + Octadecanoate (n-C18:0) | periplasm | 3.1.1.32 | - | -
PLIPA2A180pp: Phospholipase A2 (phosphatidate, n-C18:0) (periplasm) | H2O + 1,2-dioctadecanoyl-sn-glycerol 3-phosphate => 1-octadecanoyl-sn-glycerol 3-phosphate + Octadecanoate (n-C18:0) + H+ | periplasm | 3.1.1.4 | - | -
LPLIPAL1A180pp: Lysophospholipase L1 (2-acylglycerophosphotidate, n-C18:0) (periplasm) | 1-octadecanoyl-sn-glycerol 3-phosphate + H2O => Glycerol 3-phosphate + Octadecanoate (n-C18:0) + H+ | periplasm | 3.1.1.5 | - | -
PLIPA1G180pp: Phospholipase A1 (phosphatidylglycerol, n-C18:0) (periplasm) | H2O + Phosphatidylglycerol (dioctadecanoyl, n-C18:0) => 2-Acyl-sn-glycero-3-phosphoglycerol (n-C18:0) + Octadecanoate (n-C18:0) + H+ | periplasm | - | - | -
PLIPA2G180pp: Phospholipase A2 (phosphatidylglycerol, n-C18:0) (periplasm) | H2O + Phosphatidylglycerol (dioctadecanoyl, n-C18:0) => 1-Acyl-sn-glycero-3-phosphoglycerol (n-C18:0) + Octadecanoate (n-C18:0) + H+ | periplasm | - | - | -
LPLIPAL1G180pp: Lysophospholipase L1 (2-acylglycerophosphoglycerol, n-C18:0) (periplasm) | 1-Acyl-sn-glycero-3-phosphoglycerol (n-C18:0) + H2O => Octadecanoate (n-C18:0) + H+ + Glycerophosphoglycerol | periplasm | - | - | -
DAGK180: Diacylglycerol kinase (n-C18:0) | 1,2-Diacyl-sn-glycerol (dioctadecanoyl, n-C18:0) + ATP C10H12N5O13P3 => ADP C10H12N5O10P2 + H+ + 1,2-dioctadecanoyl-sn-glycerol 3-phosphate | cytosol | - | - | -
DASYN180: CDP-diacylglycerol synthetase (n-C18:0) | CTP C9H12N3O14P3 + H+ + 1,2-dioctadecanoyl-sn-glycerol 3-phosphate => Diphosphate + CDP-1,2-dioctadecanoylglycerol | cytosol | 2.7.7.41 | - | -
PGSA180: Phosphatidylglycerol synthase (n-C18:0) | CDP-1,2-dioctadecanoylglycerol + Glycerol 3-phosphate => Phosphatidylglycerophosphate (dioctadecanoyl, n-C18:0) + H+ + CMP C9H12N3O8P | cytosol | 2.7.8.5 | - | -
PSSA180: Phosphatidylserine syntase (n-C18:0) | CDP-1,2-dioctadecanoylglycerol + ser-L => H+ + Phosphatidylserine (dioctadecanoyl, n-C18:0) + CMP C9H12N3O8P | cytosol | 2.7.8.8 | - | -
PSD180: Phosphatidylserine decarboxylase (n-C18:0) | H+ + Phosphatidylserine (dioctadecanoyl, n-C18:0) => CO2 + Phosphatidylethanolamine (dioctadecanoyl, n-C18:0) | cytosol | 4.1.1.65 | - | -
GPDDA1pp: Glycerophosphodiester phosphodiesterase (Glycerophosphocholine) | Sn-Glycero-3-phosphocholine + H2O => Glycerol 3-phosphate + Choline C5H14NO + H+ | periplasm | 3.1.4.2, 3.1.4.46 | - | -
GPDDA3pp: Glycerophosphodiester phosphodiesterase (Glycerophosphoserine) | Glycerophosphoserine + H2O => Glycerol 3-phosphate + ser-L + H+ | periplasm | 3.1.4.46 | - | -
GPDDA5: Glycerophosphodiester phosphodiesterase (Glycerophosphoinositol) | Sn-Glycero-3-phospho-1-inositol + H2O => H+ + Myo-Inositol + Glycerol 3-phosphate | cytosol | 3.1.4.44 | - | -
G3PAT120: Glycerol-3-phosphate acyltransferase (C12:0) | Dodecanoyl-ACP (n-C12:0ACP) + Glycerol 3-phosphate => ACP + 1-dodecanoyl-sn-glycerol 3-phosphate | cytosol | 2.3.1.15 | - | -
AGPAT120: 1-tetradecanoyl-sn-glycerol 3-phosphate O-acyltransferase (n-C12:0) | 1-dodecanoyl-sn-glycerol 3-phosphate + Dodecanoyl-ACP (n-C12:0ACP) => ACP + 1,2-didodecanoyl-sn-glycerol 3-phosphate | cytosol | 2.3.1.51 | - | -
DASYN120: CDP-diacylglycerol synthetase (n-C12:0) | CTP C9H12N3O14P3 + H+ + 1,2-didodecanoyl-sn-glycerol 3-phosphate => CDP-1,2-didodecanoylglycerol + Diphosphate | cytosol | 2.7.7.41 | - | -
PGSA120: Phosphatidylglycerol synthase (n-C12:0) | CDP-1,2-didodecanoylglycerol + Glycerol 3-phosphate => H+ + CMP C9H12N3O8P + Phosphatidylglycerophosphate (didodecanoyl, n-C12:0) | cytosol | 2.7.8.5 | - | -
PGPP120: Phosphatidylglycerol phosphate phosphatase (n-C14:0) | H2O + Phosphatidylglycerophosphate (didodecanoyl, n-C12:0) => Phosphatidylglycerol (didodecanoyl, n-C12:0) + Phosphate | cytosol | 3.1.3.27 | - | -
LPLIPAL2ATE120: Lysophospholipase L2 (acyltransferase, 2-acyl-glycerophosphoethanolamine, n-C12:0) | 2-Acyl-sn-glycero-3-phosphoethanolamine (n-C12:0) + Phosphatidylglycerol (didodecanoyl, n-C12:0) => Sn-Glycero-3-phosphoethanolamine + Acyl phosphatidylglycerol (n-C12:0) | cytosol | - | - | -
GPDDA2: Glycerophosphodiester phosphodiesterase (Glycerophosphoethanolamine) | Sn-Glycero-3-phosphoethanolamine + H2O => H+ + Glycerol 3-phosphate + Ethanolamine | cytosol | 3.1.4.2, 3.1.4.46 | - | -
G3PAT140: Glycerol-3-phosphate acyltransferase (C14:0) | Glycerol 3-phosphate + Myristoyl-ACP (n-C14:0ACP) => 1-tetradecanoyl-sn-glycerol 3-phosphate + ACP | cytosol | 2.3.1.15 | - | -
AGPAT140: 1-tetradecanoyl-sn-glycerol 3-phosphate O-acyltransferase (n-C14:0) | 1-tetradecanoyl-sn-glycerol 3-phosphate + Myristoyl-ACP (n-C14:0ACP) => 1,2-ditetradecanoyl-sn-glycerol 3-phosphate + ACP | cytosol | 2.3.1.51 | - | -
DASYN140: CDP-diacylglycerol synthetase (n-C14:0) | CTP C9H12N3O14P3 + H+ + 1,2-ditetradecanoyl-sn-glycerol 3-phosphate => CDP-1,2-ditetradecanoylglycerol + Diphosphate | cytosol | 2.7.7.41 | - | -
PGSA140: Phosphatidylglycerol synthase (n-C14:0) | CDP-1,2-ditetradecanoylglycerol + Glycerol 3-phosphate => H+ + Phosphatidylglycerophosphate (ditetradecanoyl, n-C14:0) + CMP C9H12N3O8P | cytosol | - | - | -
PSSA140: Phosphatidylserine syntase (n-C14:0) | CDP-1,2-ditetradecanoylglycerol + ser-L => H+ + Phosphatidylserine (ditetradecanoyl, n-C14:0) + CMP C9H12N3O8P | cytosol | - | - | -
PSD140: Phosphatidylserine decarboxylase (n-C14:0) | H+ + Phosphatidylserine (ditetradecanoyl, n-C14:0) => CO2 + Phosphatidylethanolamine (ditetradecanoyl, n-C14:0) | cytosol | - | - | -
PAPA140: Phosphatidate phosphatase (n-C14:0) | H2O + 1,2-ditetradecanoyl-sn-glycerol 3-phosphate => 1,2-Diacyl-sn-glycerol (ditetradecanoyl, n-C14:0) + Phosphate | cytosol | - | - | -
DAGK140: Diacylglycerol kinase (n-C14:0) | 1,2-Diacyl-sn-glycerol (ditetradecanoyl, n-C14:0) + ATP C10H12N5O13P3 => 1,2-ditetradecanoyl-sn-glycerol 3-phosphate + ADP C10H12N5O10P2 + H+ | cytosol | - | - | -
G3PAT141: Glycerol-3-phosphate acyltransferase (C14:1) | Glycerol 3-phosphate + Cis-tetradec-7-enoyl-[acyl-carrier protein] (n-C14:1) => ACP + 1-tetradec-7-enoyl-sn-glycerol 3-phosphate | cytosol | 2.3.1.15 | - | -
AGPAT141: 1-tetradec-7-enoyl-sn-glycerol 3-phosphate O-acyltransferase (n-C14:1) | 1-tetradec-7-enoyl-sn-glycerol 3-phosphate + Cis-tetradec-7-enoyl-[acyl-carrier protein] (n-C14:1) => 1,2-ditetradec-7-enoyl-sn-glycerol 3-phosphate + ACP | cytosol | 2.3.1.51 | - | -
G3PAT161: Glycerol-3-phosphate acyltransferase (C16:1) | Glycerol 3-phosphate + Cis-hexadec-9-enoyl-[acyl-carrier protein] (n-C16:1) => 1-hexadec-9-enoyl-sn-glycerol 3-phosphate + ACP | cytosol | 2.3.1.15 | - | -
AGPAT161: 1-hexadec-7-enoyl-sn-glycerol 3-phosphate O-acyltransferase (n-C16:1) | 1-hexadec-9-enoyl-sn-glycerol 3-phosphate + Cis-hexadec-9-enoyl-[acyl-carrier protein] (n-C16:1) => ACP + 1,2-dihexadec-9-enoyl-sn-glycerol 3-phosphate | cytosol | 2.3.1.51 | - | -
DASYN161: CDP-diacylglycerol synthetase (n-C16:1) | CTP C9H12N3O14P3 + H+ + 1,2-dihexadec-9-enoyl-sn-glycerol 3-phosphate => CDP-1,2-dihexadec-9-enoylglycerol + Diphosphate | cytosol | 2.7.7.41 | - | -
CDAPPA161: CDP-Diacylglycerol pyrophostatase (n-C16:1) | CDP-1,2-dihexadec-9-enoylglycerol + H2O => 2 H+ + 1,2-dihexadec-9-enoyl-sn-glycerol 3-phosphate + CMP C9H12N3O8P | cytosol | 3.6.1.26 | - | -
PAPA161: Phosphatidate phosphatase (n-C16:1) | H2O + 1,2-dihexadec-9-enoyl-sn-glycerol 3-phosphate => 1,2-Diacyl-sn-glycerol (dihexadec-9-enoyl, n-C16:1) + Phosphate | cytosol | - | - | -
DAGK161: Diacylglycerol kinase (n-C16:1) | 1,2-Diacyl-sn-glycerol (dihexadec-9-enoyl, n-C16:1) + ATP C10H12N5O13P3 => ADP C10H12N5O10P2 + H+ + 1,2-dihexadec-9-enoyl-sn-glycerol 3-phosphate | cytosol | - | - | -
PGSA161: Phosphatidylglycerol synthase (n-C16:1) | CDP-1,2-dihexadec-9-enoylglycerol + Glycerol 3-phosphate => H+ + Phosphatidylglycerophosphate (dihexadec-9-enoyl, n-C16:1) + CMP C9H12N3O8P | cytosol | 2.7.8.5 | - | -
PGPP161: Phosphatidylglycerol phosphate phosphatase (n-C16:1) | H2O + Phosphatidylglycerophosphate (dihexadec-9-enoyl, n-C16:1) => Phosphate + Phosphatidylglycerol (dihexadec-9-enoyl, n-C16:1) | cytosol | 3.1.3.27 | - | -
CFAS160G: Cyclopropane fatty acid synthase (Phosphatidylglycerol, n-C16:0) | 2 S-Adenosyl-L-methionine + Phosphatidylglycerol (dihexadec-9-enoyl, n-C16:1) => 2 H+ + Cyclopropane phosphatidylglycerol (dihexadec-9,10-cyclo-anoyl, n-C16:0 cyclo) + 2 S-Adenosyl-L-homocysteine | cytosol | 2.1.1.79 | - | -
LPLIPAL2ATE161: Lysophospholipase L2 (acyltransferase, 2-acyl-glycerophosphoethanolamine, n-C16:1) | 2-Acyl-sn-glycero-3-phosphoethanolamine (n-C16:1) + Phosphatidylglycerol (dihexadec-9-enoyl, n-C16:1) => Sn-Glycero-3-phosphoethanolamine + Acyl phosphatidylglycerol (n-C16:1) | cytosol | - | - | -